Heme synthesis in Escherichia coli O26 H11 str CFSAN001629
Subsystem of AGORA2 Escherichia coli O26 H11 str CFSAN001629, a genome-scale metabolic model of Escherichia coli O26 H11 str CFSAN001629, version 2.01. It holds 9 reactions and 8 genes.

- Fe2+ + Protoporphyrin => 2 proton + Protoheme in the cytosol. Ferrochelatase, Cytosol, encoded by CFSAN001629_RS09970.
- Farnesyl diphosphate + Water + Protoheme => Heme O + Diphosphate in the cytosol. Heme O synthase (EC 2.5.1.-), encoded by CFSAN001629_RS21630.
- L-Glutamate 1-semialdehyde <=> 5-Amino-4-oxopentanoate in the cytosol. glutamate-1-semialdehyde aminotransferase (EC 5.4.3.8), encoded by CFSAN001629_RS25105.
- 2 5-Amino-4-oxopentanoate => 2 Water + proton + Porphobilinogen in the cytosol. Porphobilinogen Synthase (EC 4.2.1.24), encoded by CFSAN001629_RS05175.
- Water + 4 Porphobilinogen => Hydroxymethylbilane + 4 Ammonium in the cytosol. Hydroxymethylbilane Synthase (EC 2.5.1.61, 4.3.1.8), encoded by CFSAN001629_RS26600.
- Hydroxymethylbilane => Water + Uroporphyrinogen III in the cytosol. Uroporphyrinogen-Iii Synthase (EC 4.2.1.75), encoded by CFSAN001629_RS26605.
- 4 proton + Uroporphyrinogen III => 4 Carbon dioxide + Coproporphyrinogen III in the cytosol. Uroporphyrinogen Decarboxylase (Uroporphyrinogen Iii) (EC 4.1.1.37), encoded by CFSAN001629_RS17940.
- Coproporphyrinogen III + 2 proton + O2 => 2 Carbon dioxide + 2 Water + Protoporphyrinogen IX in the cytosol. Coproporphyrinogen Oxidase (O2 Required) (EC 1.3.3.3), encoded by CFSAN001629_RS00855.
- UroporphyrinogenI + 4 proton => 4 Carbon dioxide + Coproporphyrinogen I in the cytosol. uroporphyrinogen decarboxylase (uroporphyrinogen I) (EC 4.1.1.37), encoded by CFSAN001629_RS17940.